One subsystem of AGORA2 Escherichia albertii KF1, a genome-scale metabolic model of Escherichia albertii KF1, version 2.01: 23 reactions and 37 genes.

reaction | equation | compartment | EC | gene rule | PMID
aconitase (half-reaction A, Citrate hydro-lyase) | Citrate ⇌ cis-Aconitate + H2O | cytosol | 4.2.1.3 | g.214925.CDS.1071 or (g.214925.CDS.292 and (g.214925.CDS.292 or g.214925.CDS.1071)) | -
aconitase (half-reaction B, Isocitrate hydro-lyase) | cis-Aconitate + H2O ⇌ Isocitrate | cytosol | 4.2.1.3 | g.214925.CDS.1071 or ((g.214925.CDS.1071 or g.214925.CDS.292) and g.214925.CDS.292) | -
Isocitrate lyase | Isocitrate → glyoxylate + Succinate | cytosol | 4.1.3.1 | g.214925.CDS.2265 | -
succinate dehydrogenase | FAD + Succinate ⇌ FADH2 + Fumarate | cytosol | 1.3.5.2 | g.214925.CDS.194 or g.214925.CDS.31 or ((g.214925.CDS.931 or g.214925.CDS.743 or g.214925.CDS.1802) and (g.214925.CDS.27 or g.214925.CDS.924) and unknown gene) or g.214925.CDS.1185 or g.214925.CDS.4683 or g.214925.CDS.1060 | -
fumarate reductase | Fumarate + Menaquinol 8 → Menaquinone 8 + Succinate | cytosol | 1.3.99.1 | (g.214925.CDS.931 or g.214925.CDS.743 or g.214925.CDS.1802) or (g.214925.CDS.4683 and g.214925.CDS.194 and g.214925.CDS.1185 and g.214925.CDS.1060 and unknown gene and g.214925.CDS.31) or ((g.214925.CDS.924 or g.214925.CDS.27) and (g.214925.CDS.743 or g.214925.CDS.931 or g.214925.CDS.1802)) | -
Malate dehydrogenase (menaquinone 8 as acceptor) | L-malate + Menaquinone 8 → Menaquinol 8 + Oxaloacetate | cytosol | 1.1.5.4 | g.214925.CDS.4017 | -
Malate Dehydrogenase | L-malate + NAD+ ⇌ H+ + NADH + Oxaloacetate | cytosol | 1.1.1.299, 1.1.1.37 | (g.214925.CDS.3186 or g.214925.CDS.656 or g.214925.CDS.2495 or g.214925.CDS.2745) or (g.214925.CDS.3186 or g.214925.CDS.2495 or g.214925.CDS.656 or g.214925.CDS.2745) | -
ITP oxaloacetate carboxy lyase adding ITP phosphoenolpyruvate forming, irreversible | ITP(3-) + Oxaloacetate → CO2 + IDP(3-) + Phosphoenolpyruvate | cytosol | - | g.214925.CDS.2733 | -
Oxaloacetate synthase, reversible | Citrate + CoA + H+ ⇌ Acetyl-CoA + H2O + Oxaloacetate | cytosol | 2.3.3.1, 2.3.3.3, 4.1.3.7 | g.214925.CDS.672 or g.214925.CDS.1041 | -
phosphoenolpyruvate carboxykinase | ATP + Oxaloacetate → ADP + CO2 + Phosphoenolpyruvate | cytosol | 4.1.1.49 | g.214925.CDS.2658 | -
succinate dehydrogenase (irreversible) | Ubiquinone-8 + Succinate → Fumarate + Ubiquinol-8 | cytosol | 1.3.5.2 | (g.214925.CDS.931 or g.214925.CDS.743 or g.214925.CDS.1802) or (g.214925.CDS.194 and g.214925.CDS.1185 and g.214925.CDS.4683 and g.214925.CDS.1060 and unknown gene and g.214925.CDS.31) or ((g.214925.CDS.924 or g.214925.CDS.27) and (g.214925.CDS.1802 or g.214925.CDS.743 or g.214925.CDS.931)) | -
fumarate reductase | 2-Demethylmenaquinol 8 + Fumarate → 2-Demethylmenaquinone 8 + Succinate | cytosol | 1.3.99.1 | (g.214925.CDS.1802 or g.214925.CDS.743 or g.214925.CDS.931) or (g.214925.CDS.1060 and g.214925.CDS.31 and unknown gene and g.214925.CDS.4683 and g.214925.CDS.194 and g.214925.CDS.1185) or ((g.214925.CDS.27 or g.214925.CDS.924) and (g.214925.CDS.1802 or g.214925.CDS.931 or g.214925.CDS.743)) | -
succinyl-CoA synthetase (ADP-forming) | ATP + CoA + Succinate ⇌ ADP + phosphate + Succinyl-CoA | cytosol | 6.2.1.5 | (g.214925.CDS.2878 or g.214925.CDS.367) and (g.214925.CDS.2267 or g.214925.CDS.544) | -
succinyl-CoA:enzyme N6-(dihydrolipoyl)lysine S-succinyltransferase, irreversible | dihydrolipoamide + Succinyl-CoA → S-Succinyldihydrolipoamide + CoA | cytosol | - | g.214925.CDS.769 or g.214925.CDS.2515 | -
3-Carboxy-1-hydroxypropyl-ThPP:lipoamide | 3-Carboxy-1-hydroxypropyl-ThPP + lipoamide ⇌ S-Succinyldihydrolipoamide + Thiamine diphosphate | cytosol | 1.2.4.2 | g.214925.CDS.2503 or g.214925.CDS.612 | -
2-oxoglutarate dehydrogenase | 2-Oxoglutarate + H+ + Thiamine diphosphate → 3-Carboxy-1-hydroxypropyl-ThPP + CO2 | cytosol | 1.2.4.2 | g.214925.CDS.612 or g.214925.CDS.2503 | -
fumarate reductase | Fumarate + Ubiquinol-8 → Ubiquinone-8 + Succinate | cytosol | 1.3.99.1 | - | -
Fumarase | Fumarate + H2O ⇌ L-malate | cytosol | 4.2.1.2 | g.214925.CDS.4176 or g.214925.CDS.1168 or g.214925.CDS.4013 | -
(S)-Malate:FAD oxidoreductase, irreversible | FAD + L-malate → FADH2 + Oxaloacetate | cytosol | - | g.214925.CDS.4017 | -
Malate dehydrogenase (ubiquinone 8 as acceptor) | L-malate + Ubiquinone-8 → Oxaloacetate + Ubiquinol-8 | cytosol | 1.1.5.4 | g.214925.CDS.4017 | -
malic enzyme (NAD) | L-malate + NAD+ → CO2 + NADH + Pyruvate | cytosol | 1.1.1.38 | g.214925.CDS.403 | -
Citrate Lyase | Citrate → Acetate + Oxaloacetate | cytosol | 4.1.3.6 | g.214925.CDS.765 or g.214925.CDS.795 or g.214925.CDS.346 | -
succinate dehyrdogenase | FADH2 + Ubiquinone-8 ⇌ FAD + Ubiquinol-8 | cytosol | 1.3.99.1 | ((g.214925.CDS.1802 or g.214925.CDS.743 or g.214925.CDS.931) and (g.214925.CDS.27 or g.214925.CDS.924)) or g.214925.CDS.194 or g.214925.CDS.31 | -

Genes: g.214925.CDS.2503, g.214925.CDS.612, g.214925.CDS.1071, g.214925.CDS.292, g.214925.CDS.765, g.214925.CDS.795, g.214925.CDS.346, g.214925.CDS.931, g.214925.CDS.743, g.214925.CDS.1802, g.214925.CDS.4683, g.214925.CDS.194, g.214925.CDS.1185, g.214925.CDS.1060, g.214925.CDS.31, g.214925.CDS.924, g.214925.CDS.27, g.214925.CDS.4176, g.214925.CDS.1168, g.214925.CDS.4013, g.214925.CDS.2265, g.214925.CDS.4017, g.214925.CDS.3186, g.214925.CDS.656, g.214925.CDS.2495, g.214925.CDS.2745, g.214925.CDS.403, g.214925.CDS.2733, g.214925.CDS.672, g.214925.CDS.1041, g.214925.CDS.2658, g.214925.CDS.2878, g.214925.CDS.367, g.214925.CDS.2267, g.214925.CDS.544, g.214925.CDS.769, g.214925.CDS.2515

Subsystem: Citric acid cycle